585531.7 (emmamglass/ProbioticsAndWomensHealth): Folate biosynthesis
Organism: Aeromicrobium marinum DSM 15272
14 reactions and 17 genes.
The model file names no subsystems; reactions are grouped by the subsystem or pathway that their identifiers have in BiGG, VMH, KEGG or MetaCyc, so a group may be only a fragment of its pathway.
Gene identifiers with a prefix, such as rha:RHA1_ro06665, appear to be sequence matches in KEGG and can belong to other species.

reaction | equation | compartment | EC | gene rule | PMID
Aminodeoxychorismate Synthase | Chorismate + L-Glutamine <=> ADC + L-Glutamate | cytosol | 2.6.1.85 | rha:RHA1_ro06665 or aeb:C6I20_14500 or artp:E5206_04505 | -
7,8-dihydrofolate synthetase | Dihydropteroate + ATP + L-Glutamate => Dihydrofolate + ADP + Phosphate + H+ | cytosol | 6.3.2.12, 6.3.2.17 | aef:GEV26_05295 | -
Aminodeoxychorismate Lyase | ADC => ABEE + Pyruvate + H+ | cytosol | 4.1.3.38 | aeb:C6I20_14500 | -
(2-amino-4-hydroxy-7,8-dihydropteridin-6-yl)methyl-diphosphate:4-aminobenzoate 2-amino-4-hydroxydihydropteridine-6-methenyltransferase | 2-Amino-4-hydroxy-6-hydroxymethyl-7-8-dihydropteridinediphosphate + ABEE => PPi + Dihydropteroate | cytosol | 2.5.1.15 | aer:AERYTH_02850 or noo:FE634_22050 | -
2-Amino-4-hydroxy-6-hydroxymethyl-7,8-dihydropteridine:4- | 6-hydroxymethyl dihydropterin + ABEE <=> H2O + Dihydropteroate | cytosol | 2.5.1.15 | aer:AERYTH_02850 or noo:FE634_22050 | -
Molybdenum Cofactor Biosynthesis Protein 1 | H2O + GTP => 8-amino-2,12,12-trihydroxy-4,4a,5a,6,9,10,11,11a,12,12a-decahydro-[1,3,2]dioxaphosphinino[4',5':5,6]pyrano[3,2-g]pteridine 2-oxide + PPi + H+ | cytosol | 4.1.99.18 | aez:C3E78_08425 or mtuh:I917_06110 | -
Gtp 8,9-Hydrolase | H2O + GTP => Formamidopyrimidine nucleoside triphosphate + H+ | cytosol | 3.5.4.16 | aer:AERYTH_02845 or leq:BCB68_00525 | -
Formamidopyrimidine Nucleoside Triphosphate Amidohydrolase | H2O + Formamidopyrimidine nucleoside triphosphate <=> 2,5-Diaminopyrimidine nucleoside triphosphate + Formate + H+ | cytosol | 3.5.4.16 | aer:AERYTH_02845 or leq:BCB68_00525 | -
2,5-Diaminopyrimidine Nucleoside Triphosphate Mutase | 2,5-Diaminopyrimidine nucleoside triphosphate <=> 2,5-Diamino-6-(5'-triphosphoryl-3',4'-trihydroxy-2'-oxopentyl)- amino-4-oxopyrimidine | cytosol | 3.5.4.16 | aer:AERYTH_02845 or leq:BCB68_00525 | -
2-Amino-4-Hydroxy-6-(Erythro-1,2,3-Trihydroxypropyl) Dihydropteridine Triphosphate Hydrolase | 2,5-Diamino-6-(5'-triphosphoryl-3',4'-trihydroxy-2'-oxopentyl)- amino-4-oxopyrimidine => H2O + 7,8-Dihydroneopterin 3'-triphosphate | cytosol | 3.5.4.16 | aer:AERYTH_02845 or leq:BCB68_00525 | -
2-Amino-4-Hydroxy-6-(Erythro-1,2,3-Trihydroxypropyl) Dihydropteridine Triphosphate Phosphohydrolase (Alkaline Optimum) | 7,8-Dihydroneopterin 3'-triphosphate + 3 H2O => Dihydroneopterin + 3 Phosphate + 2 H+ | cytosol | 3.1.3.1 | bac:BamMC406_4384 or aer:AERYTH_08045 or aer:AERYTH_12245 or llm:llmg_1854 | -
Dihydroneopterin Aldolase | Dihydroneopterin <=> Glycolaldehyde + 6-hydroxymethyl dihydropterin | cytosol | 4.1.2.25 | aef:GEV26_16040 | -
2-amino-4-hydroxy-6-hydroxymethyldihydropteridine diphosphokinase | ATP + 6-hydroxymethyl dihydropterin <=> AMP + 2 H+ + 2-Amino-4-hydroxy-6-hydroxymethyl-7-8-dihydropteridinediphosphate | cytosol | 2.7.6.3 | aez:C3E78_15960 | -
Dihydroneopterin triphosphate pyrophosphatase | H2O + 7,8-Dihydroneopterin 3'-triphosphate => Dihydroneopterin phosphate + PPi + H+ | cytosol | 3.6.1.-, 3.6.1.67 | azi:AzCIB_3648 | -